One subsystem of Recon3D_Harvey_Used_in_Script_120502 (opencobra/COBRA.papers), a genome-scale metabolic model of Homo sapiens: 14 reactions and 4 genes.

1. 3- (4-Hydroxyphenyl-)Lactate Formation, EC 1.1.1.222, 1.1.1.237
   H+ + NADH + 3-(4-Hydroxyphenyl)pyruvate => NAD+ + 3 4 Hydroxyphenyl lactate C9H9O4  (mitochondrion)

2. 4-Hydroxycinnamate Formation, EC 4.2.1.-
   3 4 Hydroxyphenyl lactate C9H9O4 => H2O + Trans 4 Hydroxycinnamate C9H7O3  (mitochondrion)

3. P-Coumaroyl Coenzyme A Formation, EC 6.2.1.12
   CoA + ATP C10H12N5O13P3 + Trans 4 Hydroxycinnamate C9H7O3 => P coumaroyl CoA C30H38N7O18P3S1 + AMP C10H12N5O7P + Diphosphate  (mitochondrion)

4. 4-Hydroxybenzoyl Coenzyme A Formation
   H2O + NAD+ + CoA + P coumaroyl CoA C30H38N7O18P3S1 => H+ + NADH + 4 hydroxybenoyl CoA C28H36N7O18P3S + Acetyl-CoA  (mitochondrion)

5. 4-Hydroxybenzoate Formation, EC 3.1.2.23
   H2O + 4 hydroxybenoyl CoA C28H36N7O18P3S => H+ + CoA + 4-Hydroxybenzoate  (mitochondrion)

6. Hydroxybenzoate Decaprenyltransferase, EC 2.5.1.39
   4-Hydroxybenzoate + All trans Decaprenyl diphosphate => 3-Decaprenyl-4-hydroxybenzoate + Diphosphate  (mitochondrion)
   Genes: COQ2

7. Hydroxylation of 3-Decaprenyl-4-Hydroxybenzoate (NADH)
   O2 + H+ + NADH + 3-Decaprenyl-4-hydroxybenzoate => H2O + NAD+ + 3-Decaprenyl-4,5-dihdydroxybenzoate  (mitochondrion)

8. Dihydroxydecaprenylbenzoate Methyltransferase
   3-Decaprenyl-4,5-dihdydroxybenzoate + S-Adenosyl-L-methionine => H+ + S-Adenosyl-L-homocysteine + 3-Decaprenyl-4-hydroxy-5-methoxybenzoate  (mitochondrion)
   Genes: COQ3

9. 3-Decaprenyl-4-Hydroxy-5-Methoxybenzoate Decarboxylation, EC 4.1.1
   H+ + 3-Decaprenyl-4-hydroxy-5-methoxybenzoate => CO2 + 2-Decaprenyl-6-methoxyphenol  (mitochondrion)

10. Ubiquinone Biosynthesis Monooxgenase Coq6
   O2 + 2-Decaprenyl-6-methoxyphenol => H2O + 2-Decaprenyl-6-methoxy-1,4-benzoquinone  (mitochondrion)
   Genes: COQ6 or COQ6

11. Ubiquinone Biosynthesis Methyltransferase Coq5
   S-Adenosyl-L-methionine + 2-Decaprenyl-6-methoxy-1,4-benzoquinone => H+ + S-Adenosyl-L-homocysteine + 2-Decaprenyl-3-methyl-6-methoxy-1,4-benzoquinone  (mitochondrion)

12. Ubiquinone Biosynthesis Coq7
   O2 + H+ + NADPH + 2-Decaprenyl-3-methyl-6-methoxy-1,4-benzoquinone => H2O + NADP+ + 2-Decaprenyl-3-methyl-5-hydroxy-6-methoxy-1,4-benzoquinone  (mitochondrion)
   Genes: COQ7

13. Methyltransferase Coq3
   S-Adenosyl-L-methionine + 2-Decaprenyl-3-methyl-5-hydroxy-6-methoxy-1,4-benzoquinone => H+ + S-Adenosyl-L-homocysteine + Ubiquinone-10  (mitochondrion)
   Genes: COQ3

14. Hydroxylation of 3-Decaprenyl-4-Hydroxybenzoate (NADPH)
   O2 + H+ + NADPH + 3-Decaprenyl-4-hydroxybenzoate => H2O + NADP+ + 3-Decaprenyl-4,5-dihdydroxybenzoate  (mitochondrion)

Subsystem: Ubiquinone synthesis